Biosynthesis of unsaturated fatty acids in Clostridioides difficile CD196
Subsystem of Clostridium_difficile_CD196_SEED_model (yw595/SEED), a genome-scale metabolic model of Clostridioides difficile CD196. It holds 4 reactions and 1 gene.
The model file names no subsystems; reactions are grouped by the subsystem or pathway that their identifiers have in BiGG, VMH, KEGG or MetaCyc, so a group may be only a fragment of its pathway.

- H+ + Malonyl-CoA + Palmitoyl-CoA <=> CoA + CO2 + 3-Oxostearoyl-CoA in the cytosol. rxn07572 (EC 2.3.1.-), encoded by AUTOCOMPLETION.
- 3-Hydroxystearoyl-CoA <=> H2O + (2E)-Octadecenoyl-CoA in the cytosol. enoyl-coa hydratase (c18:0) (EC 4.2.1.-), encoded by AUTOCOMPLETION.
- NADPH + H+ + (2E)-Octadecenoyl-CoA <=> NADP + strcoa in the cytosol. rxn07575 (EC 1.3.1.38), encoded by AUTOCOMPLETION.
- H2O + Icosanoyl-CoA => CoA + H+ + Arachidic acid in the cytosol. Icosanoyl-CoA hydrolase (EC 3.1.2.2), encoded by AUTOCOMPLETION.